AGORA2 Escherichia coli KTE98: Fluorobenzoate degradation
Organism: Escherichia coli KTE98
3 reactions and 1 gene.

reaction | equation | compartment | EC | gene rule | PMID
3FCHDCOR: 3-fluorocyclohexadiene-cis,cis-1,2-diol-1-carboxylate:NAD+oxidoreductase (decarboxylating) | 3-Fluorocyclohexadiene-cis,cis-1,2-diol-1-carboxylate + NAD+ -> 3-Fluorocatechol + CO2 + NADH | cytosol | - | WP_000347633.1 | -
4FCHDCOR: 4-fluorocyclohexadiene-cis,cis-1,2-diol-1-carboxylate:NAD+oxidoreductase (decarboxylating) | 4-Fluorocyclohexadiene-cis,cis-1,2-diol-1-carboxylate + NAD+ <-> 4-Fluorocatechol + CO2 + NADH | cytosol | - | WP_000347633.1 | -
5FCHDCOR: 5-Fluorocyclohexadiene-cis,cis-1,2-diol-1-carboxylate:NAD+oxidoreductase (decarboxylating) | 5-Fluorocyclohexadiene-cis,cis-1,2-diol-1-carboxylate + NAD+ <-> 4-Fluorocatechol + CO2 + NADH | cytosol | - | WP_000347633.1 | -